A KEGG organism pathway
Organism: Streptococcus suis BM407 (serotype 2) (Prokaryotes > Bacteria > Bacilli > Streptococcus)
Projected from a reference pathway through KEGG orthologs, so not all of it need apply to this organism.
Only part of this genome's gene assignments is listed here.

Reaction sequence 1
(1) 3-Phospho-D-glycerate => 3-Phosphonooxypyruvate. 3-Phospho-D-glycerate + NAD+ <=> 3-Phosphonooxypyruvate + NADH + H+ (R01513, EC 1.1.1.95). Catalysed by D-3-phosphoglycerate dehydrogenase / 2-oxoglutarate reductase: SSUBM407_1201.
(2) 3-Phosphonooxypyruvate => O-Phospho-L-serine. O-Phospho-L-serine + 2-Oxoglutarate <=> 3-Phosphonooxypyruvate + L-Glutamate (R04173, EC 2.6.1.52). Catalysed by phosphoserine aminotransferase: serC (SSUBM407_1203).
(3) O-Phospho-L-serine => L-Serine. O-Phospho-L-serine + H2O <=> L-Serine + Orthophosphate (R00582, EC 3.1.3.3). Catalysed by phosphoserine phosphatase: SSUBM407_1402.

Reaction sequence 2 (genes listed for only part of it)
(1) D-Ribulose 5-phosphate + Formaldehyde => D-arabino-Hex-3-ulose 6-phosphate. Reaction R05338.
(2) D-arabino-Hex-3-ulose 6-phosphate => D-Fructose 6-phosphate. Reaction R05339.
(3) D-Fructose 6-phosphate => D-Fructose 1,6-bisphosphate. ATP + D-Fructose 6-phosphate <=> ADP + D-Fructose 1,6-bisphosphate (R00756, EC 2.7.1.11). Catalysed by 6-phosphofructokinase 1: pfk (SSUBM407_1320).
(4) D-Fructose 1,6-bisphosphate <=> D-Glyceraldehyde 3-phosphate. D-Fructose 1,6-bisphosphate <=> Glycerone phosphate + D-Glyceraldehyde 3-phosphate (R01068, EC 4.1.2.13). Catalysed by fructose-bisphosphate aldolase, class II: fba (SSUBM407_0302).

Further reactions
  Glycine => L-Serine. 5,10-Methylenetetrahydrofolate + Glycine + H2O <=> Tetrahydrofolate + L-Serine (R00945, EC 2.1.2.1). Catalysed by glycine hydroxymethyltransferase: glyA (SSUBM407_1041).
  2-Phospho-D-glycerate <=> Phosphoenolpyruvate. 2-Phospho-D-glycerate <=> Phosphoenolpyruvate + H2O (R00658, EC 4.2.1.11). Catalysed by enolase 1/2/3: eno (SSUBM407_1397).
  Phosphoenolpyruvate => Oxaloacetate. Orthophosphate + Oxaloacetate <=> H2O + Phosphoenolpyruvate + CO2 (R00345, EC 4.1.1.31). Catalysed by phosphoenolpyruvate carboxylase: ppc (SSUBM407_0535).
  Acetate <=> Acetyl phosphate. ATP + Acetate <=> ADP + Acetyl phosphate (R00315, EC 2.7.2.1). Catalysed by acetate kinase: ackA (SSUBM407_0131).
  Acetyl phosphate <=> Acetyl-CoA. Acetyl-CoA + Orthophosphate <=> CoA + Acetyl phosphate (R00230, EC 2.3.1.8). Catalysed by phosphate acetyltransferase: pta (SSUBM407_0868).
  L-Serine => 5,10-Methylenetetrahydromethanopterin. L-Serine + 5,6,7,8-Tetrahydromethanopterin <=> 5,10-Methylenetetrahydromethanopterin + Glycine + H2O (R09099, EC 2.1.2.1). Catalysed by glycine hydroxymethyltransferase: glyA.
  2-Phospho-D-glycerate <=> 3-Phospho-D-glycerate (R01518, EC 5.4.2.11). Catalysed by 2,3-bisphosphoglycerate-dependent phosphoglycerate mutase: gpmA (SSUBM407_1527).

Name of this pathway: Methane metabolism - Streptococcus suis BM407 (serotype 2)
KEGG pathway ssb00680
Class: Metabolism > Energy metabolism

Methane is metabolized principally by methanotrophs and methanogens in the global carbon cycle. Methanotrophs consume methane as the only source of carbon, while methanogens produce methane as a metabolic byproduct. Methylotrophs, which are microorganisms that can obtain energy for growth by oxidizing one-carbon compounds, such as methanol and methane, are situated between methanotrophs and methanogens. Methanogens can obtain energy for growth by converting a limited number of substrates to methane under anaerobic conditions. Three types of methanogenic pathways are known: CO2 to methane, methanol to methane, and acetate to methane. Methanogens use 2-mercaptoethanesulfonate (CoM; coenzyme M) as the terminal methyl carrier in methanogenesis and have four enzymes for CoM biosynthesis. Coenzyme B-Coenzyme M heterodisulfide reductase (Hdr), requiring for the final reaction steps of methanogenic pathway, is divided into two types: cytoplasmic HdrABC in most methanogens and membrane-bound HdrED in Methanosarcina species. In methanotrophs and methyltrophs methane is oxidized to form formaldehyde, which is at the diverging point for further oxidation to CO2 for energy source and assimilation for biosynthesis. There are three pathways that convert formaldehyde to C2 or C3 compounds: serine pathway, ribulose monophosphate pathway, and xylulose monophosphate pathway. The first two pathways are found in prokaryotes and the third is found in yeast. As a special case of methylotrophs, various amines can be used as carbon sources in trimethylamine metabolism.

Modules complete in this genome
  Serine biosynthesis, glycerate-3P => serine (M00020)
